A KEGG organism pathway
Organism: Sutterella megalosphaeroides (Prokaryotes > Bacteria > Betaproteobacteria > Sutterella)
Projected from a reference pathway through KEGG orthologs, so not all of it need apply to this organism.
Only part of this genome's gene assignments is listed here.

Reactions
  2-Carboxy-2,5-dihydro-5-oxofuran-2-acetate => 2-Oxo-2,3-dihydrofuran-5-acetate. 2-Carboxy-2,5-dihydro-5-oxofuran-2-acetate <=> 2-Oxo-2,3-dihydrofuran-5-acetate + CO2 (R03470, EC 4.1.1.44). Catalysed by 4-carboxymuconolactone decarboxylase: SUTMEG_06550.

This pathway is Degradation of aromatic compounds - Sutterella megalosphaeroides.
KEGG pathway sutt01220
Class: Pathway map
